Glycine, serine and threonine metabolism in Actinomyces timonensis DSM 23838
Subsystem of 521393.3 (emmamglass/ProbioticsAndWomensHealth), a genome-scale metabolic model of Actinomyces timonensis DSM 23838. It holds 21 reactions and 26 genes.
The model file names no subsystems; reactions are grouped by the subsystem or pathway that their identifiers have in BiGG, VMH, KEGG or MetaCyc, so a group may be only a fragment of its pathway.
The model names genes by KEGG entries, such as this:HZT40_22850. These are probably homologs, not this organism's own genes.

1. ATP:L-homoserine O-phosphotransferase, EC 2.7.1.39
   ATP + L-Homoserine -> ADP + O-Phospho-L-homoserine + H+  (cytosol)
   Genes: this:HZT40_22850 or actc:CHIBA101_1850

2. O-Phospho-L-homoserine phospho-lyase (adding water), EC 4.2.3.1, 4.2.99.2
   H2O + O-Phospho-L-homoserine -> Phosphate + L-Threonine  (cytosol)
   Genes: actp:B6G06_09935

3. L-serine dehydratase, EC 4.3.1.19
   L-Threonine -> NH3 + 2-Oxobutyrate  (cytosol)
   Genes: actc:CHIBA101_2122

4. L-O-Phosphoserine phosphohydrolase, EC 3.1.3.3
   phosphoserine + H2O -> L-Serine + Phosphate  (cytosol)
   Genes: actp:B6G06_05260

5. 5,10-Methylenetetrahydrofolate:glycine hydroxymethyltransferase, EC 2.1.2.1
   L-Serine + Tetrahydrofolate <-> Glycine + 5-10-Methylenetetrahydrofolate + H2O  (cytosol)
   Genes: actc:CHIBA101_0732 or fnc:HMPREF0946_01282

6. Arginine-Glycine Transamidinase, EC 2.1.4.1
   Glycine + L-Arginine <-> Glycocyamine + Ornithine  (cytosol)
   Genes: actc:CHIBA101_0264

7. S-Aminomethyldihydrolipoylprotein:(6S)-Tetrahydrofolate Aminomethyltransferase (Ammonia-Forming), EC 2.1.2.10
   S-Aminomethyldihydrolipoylprotein + Tetrahydrofolate <-> Dihydrolipolprotein + NH3 + 5-10-Methylenetetrahydrofolate  (cytosol)
   Genes: actc:CHIBA101_1600 or hje:HacjB3_13565

8. dihydrolipoylprotein:NAD+ oxidoreductase, EC 1.8.1.4
   NAD + Dihydrolipolprotein <-> Lipoylprotein + NADH + H+  (cytosol)
   Genes: actp:B6G06_03980 or hae:halTADL_2144

9. L-Serine Ammonia-Lyase, EC 4.2.1.13, 4.3.1.17, 4.3.1.19
   L-Serine -> NH3 + Pyruvate  (cytosol)
   Genes: acto:C3V41_09505 or actc:CHIBA101_2122

10. Tryptophan Synthase, EC 4.2.1.20
   L-Serine + Indoleglycerol phosphate <-> H2O + L-Tryptophan + Glyceraldehyde3-phosphate  (cytosol)
   Genes: aos:AXE84_12140 or actc:CHIBA101_1026 or actc:CHIBA101_1030

11. Cdp-Diacylglycerol:L-Serine 3-Phosphatidyltransferase, EC 2.7.8.8
   L-Serine + CDP-diacylglycerol <-> CMP + H+ + ps_BS  (cytosol)
   Genes: ane:AN27039_1389

12. Homoserine Dehydrogenase, EC 1.1.1.3
   NAD + L-Homoserine <-> L-Aspartate4-semialdehyde + NADH + H+  (cytosol)
   Genes: actc:CHIBA101_1851

13. Homoserine Dehydrogenase, EC 1.1.1.3
   NADP + L-Homoserine <-> NADPH + H+ + L-Aspartate4-semialdehyde  (cytosol)
   Genes: actc:CHIBA101_1851

14. Aspartate-Semialdehyde Dehydrogenase, EC 1.2.1.11
   4-Phospho-L-aspartate + NADPH + H+ <-> NADP + Phosphate + L-Aspartate4-semialdehyde  (cytosol)
   Genes: actp:B6G06_09580 or kci:CKCE_0405

15. L-2,4-diaminobutyrate:2-oxoglutarate 4-aminotransferase, EC 2.6.1.-, 2.6.1.76
   L-Glutamate + L-Aspartate4-semialdehyde <-> L-2,4-Diaminobutyrate + 2-Oxoglutarate  (cytosol)
   Genes: masy:DPH57_09155

16. 3Php Transaminase, EC 2.6.1.52
   2-Oxoglutarate + phosphoserine <-> L-Glutamate + 3-Phosphonooxypyruvate  (cytosol)
   Genes: actc:CHIBA101_2400

17. Phosphoglycerate Dehydrogenase, EC 1.1.1.95
   NAD + 3-Phosphoglycerate <-> 3-Phosphonooxypyruvate + NADH + H+  (cytosol)
   Genes: actc:CHIBA101_2399

18. Creatine amidinohydrolase, EC 3.5.3.3
   Creatine + H2O -> Urea + Sarcosine  (cytosol)
   Genes: ocd:FHY55_04750

19. Aspartate Kinase, EC 2.7.2.4
   ATP + L-Aspartate <-> ADP + 4-Phospho-L-aspartate  (cytosol)
   Genes: actc:CHIBA101_0167

20. Betaine-Aldehyde Dehydrogenase, EC 1.2.1.8
   Betaine aldehyde + H2O + NAD <-> BET + NADH + 2 H+  (cytosol)
   Genes: lxy:O159_13180

21. P-Cumic Alcohol:Nadp+ Oxidoreductase, EC 1.2.1.8
   H2O + NADP + Betaine aldehyde <-> NADPH + 2 H+ + BET  (cytosol)
   Genes: lxy:O159_13180

Genes: this:HZT40_22850, actc:CHIBA101_1850, actp:B6G06_05260, actc:CHIBA101_0732, fnc:HMPREF0946_01282, acto:C3V41_09505, actc:CHIBA101_2122, actc:CHIBA101_1851, aos:AXE84_12140, actc:CHIBA101_1026, actc:CHIBA101_1030, actc:CHIBA101_2399, actc:CHIBA101_2400, actc:CHIBA101_0264, actp:B6G06_09580, kci:CKCE_0405, actc:CHIBA101_1600, hje:HacjB3_13565, ane:AN27039_1389, ocd:FHY55_04750, actc:CHIBA101_0167, actp:B6G06_03980, hae:halTADL_2144, masy:DPH57_09155, lxy:O159_13180, actp:B6G06_09935